Propanoate metabolism in Streptococcus agalactiae
Subsystem of 1311.983 (emmamglass/PATHGENN), a genome-scale metabolic model of Streptococcus agalactiae. It holds 4 reactions and 6 genes.
The model file names no subsystems; reactions are grouped by the subsystem or pathway that their identifiers have in BiGG, VMH, KEGG or MetaCyc, so a group may be only a fragment of its pathway.
The model names genes by KEGG entries, such as sag:SAG0128. These are probably homologs, not this organism's own genes.

- 2-Hydroxybutyrate + NAD <=> NADH + H+ + 2-Oxobutyrate in the cytosol. 2-Hydroxybutyrate:NAD+ oxidoreductase (EC 1.1.1.27), encoded by sag:SAG0128 or sag:SAG0959.
- CoA + 2-Oxobutyrate <=> Propionyl-CoA + Formate in the cytosol. 2-Oxobutanoate formate lyase (EC 2.3.1.-, 2.3.1.54), encoded by sag:SAG1727 or sag:SAG0331.
- Phosphate + Propionyl-CoA <=> Propionyl phosphate + CoA in the cytosol. PTAALT-RXN (EC 2.3.1.-, 2.3.1.222, 2.3.1.8), encoded by san:pta.
- Propionate + ATP <=> ADP + Propionyl phosphate in the cytosol. ATP:propanoate phosphotransferase (EC 2.7.2.1, 2.7.2.15), encoded by sag:SAG0168.